AGORA 1.03 Aeromonas jandaei Riv2: Pyrimidine synthesis
Organism: Aeromonas jandaei Riv2
24 reactions and 21 genes.

- 2 ATP + L-glutamine + H2O + Bicarbonate => 2 ADP + Carbamoyl phosphate + L-glutamate(1-) + 2 H+ + phosphate in the cytosol. Carbamoyl-Phosphate Synthase (Glutamine-Hydrolysing) (EC 6.3.5.5), encoded by g.239699.CDS.3024.
- L-aspartate(1-) + Carbamoyl phosphate => N-Carbamoyl-L-aspartate + H+ + phosphate in the cytosol. aspartate carbamoyltransferase (EC 2.1.3.2), encoded by g.239699.CDS.2642 or g.239699.CDS.2784.
- (S)-dihydroorotate + H2O <=> N-Carbamoyl-L-aspartate + H+ in the cytosol. Dihydroorotase (EC 3.5.2.3), encoded by g.239699.CDS.2834 or g.239699.CDS.2695.
- ATP + L-glutamine + H2O + UTP => ADP + CTP + L-glutamate(1-) + 2 H+ + phosphate in the cytosol. CTP Synthase (Glutamine) (EC 6.3.4.2), encoded by g.239699.CDS.3024 or g.239699.CDS.3244.
- (S)-dihydroorotate + Ubiquinone-8 => Orotate + Ubiquinol-8 in the cytosol. dihydoorotic acid dehydrogenase (quinone8), encoded by g.239699.CDS.90.
- Orotate + 5-Phospho-alpha-D-ribose 1-diphosphate => Orotidine 5-phosphate + Diphosphate in the cytosol. Orotidine-5-phosphate pyrophosphate phosphoribosyltransferase, encoded by g.239699.CDS.2945 or g.239699.CDS.915.
- H+ + Orotidine 5-phosphate => CO2 + UMP in the cytosol. Orotidine-5-Phosphate Decarboxylase (EC 4.1.1.23), encoded by g.239699.CDS.28.
- (S)-dihydroorotate + Menaquinone 8 => Menaquinol 8 + Orotate in the cytosol. dihydroorotic acid (menaquinone-8), encoded by g.239699.CDS.90.
- GTP + Thymidine => dTMP + GDP + H+ in the cytosol. thymidine kinase GTPThymidine, no gene assigned.
- ATP + Uridine => ADP + H+ + UMP in the cytosol. Uridine Kinase (ATP:Uridine) (EC 2.7.1.213, 2.7.1.48), encoded by g.239699.CDS.981.
- Cytidine + dCTP => CMP + dCDP + H+ in the cytosol. cytidine kinase (dCTP:Cytidine), encoded by g.239699.CDS.981.
- Cytidine + dUTP => CMP + dUDP + H+ in the cytosol. cytidine kinase (dUTP:Cytidine), encoded by g.239699.CDS.981.
- Cytidine + dATP => CMP + dADP + H+ in the cytosol. cytidine kinase (dATP:Cytidine), encoded by g.239699.CDS.981.
- Cytidine + dGTP => CMP + dGDP + H+ in the cytosol. cytidine kinase (dGTP:Cytidine), encoded by g.239699.CDS.981.
- Cytidine + dTTP => CMP + dTDP + H+ in the cytosol. cytidine kinase (dTTP:Cytidine), encoded by g.239699.CDS.981.
- GTP + Uridine => GDP + H+ + UMP in the cytosol. uridine kinase (GTP:Uridine) (EC 2.7.1.48), encoded by g.239699.CDS.981.
- ITP(3-) + Uridine => H+ + IDP(3-) + UMP in the cytosol. Urik3 (EC 2.7.1.48), encoded by g.239699.CDS.981.
- Uridine + UTP => H+ + UDP + UMP in the cytosol. uridine kinase (UTP:Uridine), encoded by g.239699.CDS.981.
- dCTP + Uridine => dCDP + H+ + UMP in the cytosol. uridine kinase (dCTP:Uridine), encoded by g.239699.CDS.981.
- dUTP + Uridine => dUDP + H+ + UMP in the cytosol. uridine kinase (dUTP:Uridine), encoded by g.239699.CDS.981.
- dATP + Uridine => dADP + H+ + UMP in the cytosol. uridine kinase (dATP:Uridine), encoded by g.239699.CDS.981.
- dGTP + Uridine => dGDP + H+ + UMP in the cytosol. uridine kinase (dGTP:Uridine), encoded by g.239699.CDS.981.
- dTTP + Uridine => dTDP + H+ + UMP in the cytosol. uridine kinase (dTTP:Uridine), encoded by g.239699.CDS.981.
- alpha-D-Ribose 5-phosphate + uracil <=> H2O + Pseudouridine 5-phosphate in the cytosol. yUMP synthetase, encoded by (g.239699.CDS.2802 and g.239699.CDS.176) or (g.239699.CDS.2304 and (g.239699.CDS.2766 or g.239699.CDS.4021 or g.239699.CDS.1368) and g.239699.CDS.2449 and g.239699.CDS.1892 and g.239699.CDS.804 and g.239699.CDS.876).

Genes: g.239699.CDS.2642, g.239699.CDS.2784, g.239699.CDS.3024, g.239699.CDS.3244, g.239699.CDS.90, g.239699.CDS.2834, g.239699.CDS.2695, g.239699.CDS.28, g.239699.CDS.2945, g.239699.CDS.915, g.239699.CDS.981, g.239699.CDS.2802, g.239699.CDS.176, g.239699.CDS.2304, g.239699.CDS.2766, g.239699.CDS.4021, g.239699.CDS.1368, g.239699.CDS.2449, g.239699.CDS.1892, g.239699.CDS.804, g.239699.CDS.876